Histidine metabolism in an organism or community that the file does not name
Subsystem of E. coli iJR904 (bioasp/meneco-pp), a genome-scale metabolic model of an organism or community that the file does not name. It holds 9 reactions.
The model file names no subsystems; reactions are grouped by the subsystem or pathway that their identifiers have in BiGG, VMH, KEGG or MetaCyc, so a group may be only a fragment of its pathway.

1. 1-(5-phosphoribosyl)-5-[(5-phosphoribosylamino)methylideneamino)imidazole-4-carboxamide isomerase, EC 5.3.1.16
   1-(5-Phosphoribosyl)-5-[(5-phosphoribosylamino)methylideneamino]imidazole-4-carboxamide <=> 5-[(5-phospho-1-deoxyribulos-1-ylamino)methylideneamino]-1-(5-phosphoribosyl)imidazole-4-carboxamide  (cytosol)

2. Imidazole-glycerol-3-phosphate synthase, EC 2.4.2.-, 4.1.3.-, 4.3.2.
   gln-L + 5-[(5-phospho-1-deoxyribulos-1-ylamino)methylideneamino]-1-(5-phosphoribosyl)imidazole-4-carboxamide => H+ + glu-L + D-erythro-1-(Imidazol-4-yl)glycerol 3-phosphate + 5-Amino-1-(5-Phospho-D-ribosyl)imidazole-4-carboxamide  (cytosol)

3. Imidazoleglycerol-phosphate dehydratase, EC 4.2.1.19
   D-erythro-1-(Imidazol-4-yl)glycerol 3-phosphate => 3-(Imidazol-4-yl)-2-oxopropyl phosphate + H2O  (cytosol)

4. Histidinol-phosphate transaminase, EC 2.6.1.9
   glu-L + 3-(Imidazol-4-yl)-2-oxopropyl phosphate => 2-Oxoglutarate + L-Histidinol phosphate  (cytosol)

5. Histidinol-phosphatase, EC 3.1.3.15
   H2O + L-Histidinol phosphate => Phosphate + L-Histidinol  (cytosol)

6. Histidinol dehydrogenase, EC 1.1.1.23
   H2O + L-Histidinol + 2 NAD+ => 3 H+ + his-L + 2 NADH  (cytosol)

7. Phosphoribosylpyrophosphate synthetase, EC 2.7.6.1
   ATP C10H12N5O13P3 + Alpha-D-Ribose 5-phosphate <=> H+ + AMP C10H12N5O7P + 5-Phospho-alpha-D-ribose 1-diphosphate  (cytosol)

8. ATP phosphoribosyltransferase, EC 2.4.2.17
   ATP C10H12N5O13P3 + 5-Phospho-alpha-D-ribose 1-diphosphate => 1-(5-Phosphoribosyl)-ATP + Diphosphate  (cytosol)

9. Phosphoribosyl-ATP pyrophosphatase, EC 3.6.1.31
   H2O + 1-(5-Phosphoribosyl)-ATP => 1-(5-Phosphoribosyl)-AMP + H+ + Diphosphate  (cytosol)